Taurine and hypotaurine metabolism in Mus musculus
Subsystem of iMM1415 (ImNotaGit/MTA), a genome-scale metabolic model of Mus musculus. It holds 7 reactions and 5 genes.

reaction | equation | compartment | EC | gene rule | PMID
Cysteamine oxygenase | Cysteamine C2H8NS + O2 => 2 H+ + Hypotaurine; 2-Aminoethanesulfinic acid | cytosol | 1.13.11.19 | - | -
Hypotaurine oxidase | 2 H+ + 2 Hypotaurine; 2-Aminoethanesulfinic acid + O2 => 2 Taurine C2H7NO3S | cytosol | - | - | -
Taurine transport (sodium symport) (cytosol to peroxisome) | Sodium [cytosol] + Taurine C2H7NO3S [cytosol] <=> Sodium [peroxisome] + Taurine C2H7NO3S [peroxisome] | several | - | Slc6a6 | -
Cysteine oxidase | L-Cysteine + O2 => 3-Sulfino-L-alanine + 2 H+ | cytosol | 1.13.11.20 | Cdo1 | -
3-Sulfino-L-alanine carboxy-lyase | 3-Sulfino-L-alanine + H+ => CO2 + Hypotaurine; 2-Aminoethanesulfinic acid | cytosol | 4.1.1.29 | Csad or Gad1 or Gad2 or Gad1 | -
Cysteinesulfinic acid oxidase | 2 3-Sulfino-L-alanine + 2 H+ + O2 => 2 L-Cysteate | cytosol | - | - | -
3-Sulfoalanine carboxy-lyase | L-Cysteate + H+ => CO2 + Taurine C2H7NO3S | cytosol | 4.1.1.15, 4.1.1.29 | Csad or Gad1 or Gad2 or Gad1 | -